Path2Models BMID000000140649: Glutathione metabolism
Organism: Desulfohalobium retbaense (strain DSM 5692)
8 reactions and 11 genes.
The model assigns no subsystems; reactions are grouped by the KEGG pathway of their KEGG reaction, so a group may be only a fragment of its pathway. Arrows are two-way because the pipeline did not curate directions.

reaction | equation | compartment | EC | gene rule | PMID
MNXR2793_i: 6-phospho-D-gluconate:NADP+ 2-oxidoreductase (decarboxylating) | CO(2) + D-ribulose 5-phosphate(2-) + NADPH ⇌ 6-phosphonatooxy-D-gluconate + NADP(+) | intracellular | 1.1.1.-, 1.1.1.44 | Dret_2486 or MetaCyc_GHRJ_1977_MONOMER or MetaCyc_GHRJ_2381_MONOMER or MetaCyc_GHRJ_2546_MONOMER | -
MNXR2456_i: D-glucose-6-phosphate:NADP+ 1-oxidoreductase | H(+) + 6-O-phosphono-D-glucono-1,5-lactone + NADPH ⇌ NADP(+) + beta-D-glucose 6-phosphate(2-) | intracellular | 1.1.1.49 | Dret_2487 or MetaCyc_GHRJ_2547_MONOMER | -
MNXR31729_i: Isocitrate:NADP+ oxidoreductase (decarboxylating) | CO(2) + 2-oxoglutarate + NADPH ⇌ NADP(+) + isocitrate(3-) | intracellular | 1.1.1.42 | Dret_0439 | -
MNXR2826_i: glutathione:NADP+ oxidoreductase | H(+) + glutathione disulfide(2-) + NADPH ⇌ NADP(+) + 2 glutathione | intracellular | 1.6.4.2, 1.8.1.7 | Dret_1336 | -
MNXR54737_i: glutathione:L-amino-acid 5-glutamyltransferase | H(+) + an L-amino acid + glutathione ⇌ 5-L-glutamyl amino acid + L-cysteinylglycine | intracellular | 2.3.2.2 | - | -
MNXR54280_i: (5-L-Glutamyl)-L-amino-acid 5-glutamyltransferase (cyclizing) | H(+) + an L-amino acid + 5-oxo-L-prolinate ⇌ 5-L-glutamyl amino acid | intracellular | 2.3.2.4 | - | -
MNXR718_i: L-cysteinylglycine dipeptidase | H2O + L-cysteinylglycine ⇌ glycine + L-cysteine zwitterion | intracellular | 3.4.11.1, 3.4.11.2, 3.4.11.23, 3.4.13.-, 3.4.13.18, 3.4.13.3 | - | -
MNXR33124_i: 5-oxo-L-proline amidohydrolase (ATP-hydrolysing) | 2 H2O + ATP + 5-oxo-L-prolinate ⇌ H(+) + ADP + L-glutamate + phosphate | intracellular | 3.5.2.9 | MetaCyc_GHRJ_224_MONOMER or MetaCyc_GHRJ_569_MONOMER or MetaCyc_GHRJ_570_MONOMER | -

Genes: Dret_2486, MetaCyc_GHRJ_1977_MONOMER, MetaCyc_GHRJ_2381_MONOMER, MetaCyc_GHRJ_2546_MONOMER, Dret_2487, MetaCyc_GHRJ_2547_MONOMER, Dret_0439, Dret_1336, MetaCyc_GHRJ_224_MONOMER, MetaCyc_GHRJ_569_MONOMER, MetaCyc_GHRJ_570_MONOMER